Nitrotoluene degradation in Staphylococcus sp. SM3655
Subsystem of 2807625.3 (emmamglass/PATHGENN), a genome-scale metabolic model of Staphylococcus sp. SM3655. It holds 4 reactions and 2 genes.
The model file names no subsystems; reactions are grouped by the subsystem or pathway that their identifiers have in BiGG, VMH, KEGG or MetaCyc, so a group may be only a fragment of its pathway.
Identifiers like mmw:Mmwyl1_3894 are KEGG genes, often of other species, which seem to stand in for this genome's matching genes.

1. rxn07804 (rxn07804_c), EC 1.-.-.-
   Trinitrotoluene + 2 NADPH + 2 H+ <-> 4-Hydroxylamino-2,6-dinitrotoluene + H2O + 2 NADP  (cytosol)
   Genes: mmw:Mmwyl1_3894

2. rxn07807 (rxn07807_c), EC 1.-.-.-
   2 NADH + 2 H+ + Trinitrotoluene <-> H2O + 2 NAD + 4-Hydroxylamino-2,6-dinitrotoluene  (cytosol)
   Genes: mmw:Mmwyl1_3894

3. rxn07832 (rxn07832_c), EC 1.-.-.-
   2 NADH + 2 H+ + Trinitrotoluene <-> 2-Hydroxylamino-4,6-dinitrotoluene + H2O + 2 NAD  (cytosol)
   Genes: mmw:Mmwyl1_3894

4. acetyl-CoA:2,4-diamino-6-nitrotoluene N-acetyltransferase (rxn07826_c), EC 2.3.1.5
   2,4-Diamino-6-nitrotoluene + Acetyl-CoA -> 4-Acetamido-2-amino-6-nitrotoluene + CoA  (cytosol)
   Genes: pbj:VN24_21995